One subsystem of m9-EX_glc_e7.44-EX_h2o2_e0.5-oxidative_stress_60minContext_Model (extrevaro/e-merlin), a genome-scale metabolic model of Pseudomonas putida KT2440: 8 reactions and 20 genes.
The model file names no subsystems; reactions are grouped by the subsystem or pathway that their identifiers have in BiGG, VMH, KEGG or MetaCyc, so a group may be only a fragment of its pathway.

reaction | equation | compartment | EC | gene rule | PMID
Cytochrome c peroxidase | 2 Ferrocytochrome c C42H53FeN8O6S2 [cytosol] + Hydrogen peroxide [periplasm] => 2 Ferricytochrome c C42H52FeN8O6S2 [cytosol] + 2 H2O [periplasm] | several | - | PP_2943 | -
Glycine transport via ABC system | ATP C10H12N5O13P3 [cytosol] + Glycine [periplasm] + H2O [cytosol] => ADP C10H12N5O10P2 [cytosol] + Glycine [cytosol] + H+ [cytosol] + Phosphate [cytosol] | several | - | PP_1297 and PP_1298 and PP_1299 and PP_1300 | -
Taurine transport via ABC system | ATP C10H12N5O13P3 [cytosol] + H2O [cytosol] + Taurine C2H7NO3S [extracellular space] => ADP C10H12N5O10P2 [cytosol] + H+ [cytosol] + Phosphate [cytosol] + Taurine C2H7NO3S [cytosol] | several | 3.6.3.36 | PP_0209 or PP_0232 | -
Phosphate transport via ABC system | ATP C10H12N5O13P3 [cytosol] + H2O [cytosol] + Phosphate [extracellular space] => ADP C10H12N5O10P2 [cytosol] + H+ [cytosol] + 2 Phosphate [cytosol] | several | 3.6.3.27 | PP_2659 or PP_5326 | -
Putrescine transport via ABC system | ATP C10H12N5O13P3 [cytosol] + H2O [cytosol] + Putrescine [extracellular space] => ADP C10H12N5O10P2 [cytosol] + H+ [cytosol] + Phosphate [cytosol] + Putrescine [cytosol] | several | 3.6.3.31 | PP_0411 or PP_1484 or PP_1722 or PP_3817 or PP_5179 | -
Molybdate transport via ABC system | ATP C10H12N5O13P3 [cytosol] + H2O [cytosol] + Molybdate [extracellular space] => ADP C10H12N5O10P2 [cytosol] + H+ [cytosol] + Molybdate [cytosol] + Phosphate [cytosol] | several | 3.6.3.29 | PP_3830 | -
Sulfate transport via ABC system | ATP C10H12N5O13P3 [cytosol] + H2O [cytosol] + Sulfate [extracellular space] => ADP C10H12N5O10P2 [cytosol] + H+ [cytosol] + Phosphate [cytosol] + Sulfate [cytosol] | several | 3.6.3.25 | PP_5137 or PP_5168 | -
DsbA protein reoxidation reaction (aerobic) | Periplasmic protein disulfide isomerase I (reduced) [periplasm] + Ubiquinone-8 [cytosol] => Periplasmic protein disulfide isomerase I (oxidized) [periplasm] + Ubiquinol-8 [cytosol] | several | - | (PP_0127 and PP_0190) or (PP_0127 and PP_0809) | -

Subsystem: Transport